One subsystem of AGORA2 Acinetobacter baumannii TCDC AB0715, a genome-scale metabolic model of Acinetobacter baumannii TCDC AB0715, version 2.01: 11 reactions and 19 genes.

reaction | equation | compartment | EC | gene rule | PMID
D-alanine--D-alanine ligase (EC 6.3.2.4) | 2 D-alanine + ATP → ADP + D-Alanyl-D-alanine + proton + hydrogenphosphate | cytosol | 6.3.2.4 | - | -
Alanine Racemase | L-alanine ⇌ D-alanine | cytosol | 5.1.1.1 | 980514.3.131.peg or 980514.3.2645.peg | -
D-Amino acid dehydrogenase | D-alanine + Flavin adenine dinucleotide oxidized + Water → Flavin adenine dinucleotide reduced + Ammonium + Pyruvate | cytosol | 1.4.99.1 | Acinetobacter_baumannii_TCDC_AB0715__.RAST.CDS.2421 or Acinetobacter_baumannii_TCDC_AB0715__.RAST.CDS.131 | -
ala-L[c]:3-oxopropanoate aminotransferase | 2-methyl-3-oxopropanoate + L-alanine ⇌ (S)-3-aminoisobutyric acid + Pyruvate | cytosol | 2.6.1.18 | Acinetobacter_baumannii_TCDC_AB0715__.RAST.CDS.2755 | -
Argininosuccinate Lyase | N(omega)-(L-Arginino)succinate ⇌ L-arginine + Fumarate | cytosol | 4.3.2.1 | 980514.3.2978_25.peg or 980514.3.321_26.peg | -
Argininosuccinate Synthase | L-aspartate + ATP + L-citrulline → AMP + N(omega)-(L-Arginino)succinate + proton + Diphosphate | cytosol | 6.3.4.5 | 980514.3.1309_23.peg | -
Asparagine Synthase (Glutamine-Hydrolysing) | L-aspartate + ATP + L-glutamine + Water → AMP + L-asparagine + L-glutamate + proton + Diphosphate | cytosol | 6.3.5.4 | - | -
L-Asparagine Amidohydrolase / Cyanoamino Acid Metabolism / Nitrogen Metabolism Ec:3.5.1.1 Ec:3.5.1.38 | L-asparagine + Water → L-aspartate + Ammonium | cytosol | 3.5.1.38 | 980514.3.1715_15.peg or 980514.3.477_16.peg | -
L-aspartate 4-carboxy-lyase (L-alanine-forming) irreversible | L-aspartate + proton → L-alanine + Carbon dioxide | cytosol | - | 980514.3.2681.peg | -
L-aspartase | L-aspartate → Fumarate + Ammonium | cytosol | 4.3.1.1 | Acinetobacter_baumannii_TCDC_AB0715__.RAST.CDS.2066 | -
Aspartate Transaminase | 2-Oxoglutarate + L-aspartate ⇌ L-glutamate + Oxaloacetate | cytosol | 2.6.1.1 | 980514.3.1667.peg or 980514.3.1682.peg or 980514.3.230.peg or 980514.3.2393.peg or 980514.3.2765.peg or 980514.3.3890.peg or 980514.3.3955.peg | -

Subsystem: Alanine and aspartate metabolism